Lactobacillus plantarum WCFS1 (Tjmoutinho/Lactobacillus): Transport
Organism: Lactiplantibacillus plantarum WCFS1
40 reactions and 69 genes.
The model file names no subsystems; reactions are grouped by the subsystem or pathway that their identifiers have in BiGG, VMH, KEGG or MetaCyc, so a group may be only a fragment of its pathway.

1. L-methionine R-oxide transport via ABC system (rxn05614_c)
   H2O [cytosol] + ATP [cytosol] + L-methionine R-oxide [extracellular] => ADP [cytosol] + Phosphate [cytosol] + H+ [cytosol] + L-methionine R-oxide [cytosol]
   Genes: (220668_._9_._peg_._1471 or 220668_._9_._peg_._1987) and (220668_._9_._peg_._1472 or 220668_._9_._peg_._1986)

2. D-glucosamine transport via PEP:Pyr PTS (rxn05569_c)
   Phosphoenolpyruvate [cytosol] + GLUM [extracellular] <=> Pyruvate [cytosol] + D-Glucosamine phosphate [cytosol]
   Genes: 220668_._9_._peg_._1081

3. sucrose transport via PEP:Pyr PTS (rxn05655_c)
   Phosphoenolpyruvate [cytosol] + Sucrose [extracellular] <=> Pyruvate [cytosol] + 6-Phosphosucrose [cytosol]
   Genes: (220668_._9_._peg_._153 or 220668_._9_._peg_._2689) and (220668_._9_._peg_._153 or 220668_._9_._peg_._2689) and 220668_._9_._peg_._1081

4. Galactitol transport via PEP:Pyr PTS (rxn05567_c)
   Phosphoenolpyruvate [cytosol] + Dulcose [extracellular] <=> Pyruvate [cytosol] + Galactitol 1-phosphate [cytosol]
   Genes: (220668_._9_._peg_._2957 or 220668_._9_._peg_._3006) and 220668_._9_._peg_._1081 and 220668_._9_._peg_._2958

5. D-sorbitol transport via PEP:Pyr PTS (rxn10184_c)
   Phosphoenolpyruvate [cytosol] + Sorbitol [extracellular] <=> Pyruvate [cytosol] + Sorbitol 6-phosphate [cytosol]
   Genes: (220668_._9_._peg_._3022 or 220668_._9_._peg_._3052) and 220668_._9_._peg_._1081 and 220668_._9_._peg_._3050

6. trehalose transport via PEP:Pyr PTS (rxn02005_c)
   Phosphoenolpyruvate [cytosol] + TRHL [extracellular] <=> Pyruvate [cytosol] + Trehalose 6-phosphate [cytosol]
   Genes: (220668_._9_._peg_._219 or 220668_._9_._peg_._220 or 220668_._9_._peg_._2706) and (220668_._9_._peg_._219 or 220668_._9_._peg_._220 or 220668_._9_._peg_._2706) and 220668_._9_._peg_._1081

7. cellobiose transport via PEP:Pyr PTS (rxn05518_c)
   Phosphoenolpyruvate [cytosol] + CELB [extracellular] <=> Pyruvate [cytosol] + cellobiose 6-phoshate [cytosol]
   Genes: ((220668_._9_._peg_._1172 or 220668_._9_._peg_._2327) and (220668_._9_._peg_._1174 or 220668_._9_._peg_._203 or 220668_._9_._peg_._240 or 220668_._9_._peg_._2513 or 220668_._9_._peg_._2923 or 220668_._9_._peg_._356 or 220668_._9_._peg_._359 or 220668_._9_._peg_._975)) or (220668_._9_._peg_._1173 or 220668_._9_._peg_._2328 or 220668_._9_._peg_._2512)

8. ATP phosphohydrolase (glycerol-3-phosphate-importing) (rxn05158_c), EC 3.6.3.20, 7.6.2.j
   H2O [cytosol] + ATP [cytosol] + Glycerol-3-phosphate [extracellular] => ADP [cytosol] + Phosphate [cytosol] + H+ [cytosol] + Glycerol-3-phosphate [cytosol]
   Genes: 220668_._9_._peg_._1118 or 220668_._9_._peg_._1117

9. Water transport (rxn05319_c)
   H2O [cytosol] <=> H2O [extracellular]

10. L-arabinose transport via proton symport (rxn05500_c)
   H+ [extracellular] + L-Arabinose [extracellular] <=> H+ [cytosol] + L-Arabinose [cytosol]
   Genes: 220668_._9_._peg_._2967

11. D-gluconate transport via proton symport, reversible (rxn05571_c)
   H+ [extracellular] + GLCN [extracellular] <=> H+ [cytosol] + GLCN [cytosol]
   Genes: 220668_._9_._peg_._1060

12. Ammonia transport via diffusion (rxn05466_c)
   NH3 [extracellular] <=> NH3 [cytosol]
   Genes: 220668_._9_._peg_._296

13. iron (II) transport via ABC system (rxn05555_c)
   H2O [cytosol] + ATP [cytosol] + Fe2+ [extracellular] => ADP [cytosol] + Phosphate [cytosol] + H+ [cytosol] + Fe2+ [cytosol]
   Genes: 220668_._9_._peg_._1228

14. phosphate-transporting ATPase (rxn05145_c), EC 3.6.3.27, 3.A.1.7.-, 7.3.2.1
   H2O [cytosol] + ATP [cytosol] + Phosphate [extracellular] <=> ADP [cytosol] + 2 Phosphate [cytosol] + H+ [cytosol]
   Genes: (220668_._9_._peg_._617 or 220668_._9_._peg_._627) and (220668_._9_._peg_._630 or 220668_._9_._peg_._631) and 220668_._9_._peg_._628 and 220668_._9_._peg_._629

15. nonpolar-amino-acid-transporting ATPase (rxn05219_c), EC 3.6.3.22
   H2O [cytosol] + ATP [cytosol] + L-Methionine [extracellular] => ADP [cytosol] + Phosphate [cytosol] + L-Methionine [cytosol] + H+ [cytosol]
   Genes: (220668_._9_._peg_._1471 or 220668_._9_._peg_._1987) and (220668_._9_._peg_._1472 or 220668_._9_._peg_._1986)

16. cytochrome oxidase bo3 (ubiquinol-8: 2.5 protons) (rxn10113_c)
   0.5 O2 [cytosol] + 2.5 H+ [cytosol] + Ubiquinol-8 [cytosol] => H2O [cytosol] + 2.5 H+ [extracellular] + Ubiquinone-8 [cytosol]
   Genes: 220668_._9_._peg_._951 and 220668_._9_._peg_._952

17. Choline ABC transport (rxn05184_c)
   H2O [cytosol] + ATP [cytosol] + Choline sulfate [extracellular] => ADP [cytosol] + Phosphate [cytosol] + H+ [cytosol] + Choline sulfate [cytosol]
   Genes: 220668_._9_._peg_._1355

18. choline transport via ABC system (rxn05159_c)
   H2O [cytosol] + ATP [cytosol] + Choline [extracellular] => ADP [cytosol] + Phosphate [cytosol] + H+ [cytosol] + Choline [cytosol]
   Genes: 220668_._9_._peg_._1355

19. D-xylose transport in via proton symport (rxn05671_c)
   H+ [extracellular] + Xylose [extracellular] <=> H+ [cytosol] + Xylose [cytosol]
   Genes: 220668_._9_._peg_._2967 or (220668_._9_._peg_._281 or 220668_._9_._peg_._830)

20. D-methionine transport via ABC system (rxn05183_c), EC 7.4.2.j
   H2O [cytosol] + ATP [cytosol] + D-Methionine [extracellular] => ADP [cytosol] + Phosphate [cytosol] + H+ [cytosol] + D-Methionine [cytosol]
   Genes: (220668_._9_._peg_._1471 or 220668_._9_._peg_._1987) and (220668_._9_._peg_._1472 or 220668_._9_._peg_._1986)

21. Xanthine ion-coupled transport (rxn05202_c), EC 2.A.40.-.-
   H+ [extracellular] + XAN [extracellular] <=> H+ [cytosol] + XAN [cytosol]
   Genes: 220668_._9_._peg_._2266

22. NADH dehydrogenase (ubiquinone-8 & 3.5 protons) (rxn10122_c), EC 1.6.5.3
   NADH [cytosol] + 4.5 H+ [cytosol] + Ubiquinone-8 [cytosol] <=> NAD [cytosol] + 3.5 H+ [extracellular] + Ubiquinol-8 [cytosol]
   Genes: 220668_._9_._peg_._1135

23. riboflavin transport in via proton symport (rxn05645_c)
   H+ [extracellular] + Riboflavin [extracellular] <=> H+ [cytosol] + Riboflavin [cytosol]
   Genes: 220668_._9_._peg_._1590

24. D-galactose transport in via proton symport (rxn05566_c)
   H+ [extracellular] + Galactose [extracellular] <=> H+ [cytosol] + Galactose [cytosol]
   Genes: 220668_._9_._peg_._2967 or 220668_._9_._peg_._410

25. Mg2+-importing ATPase (rxn10571_c), EC 3.6.3.2, 7.2.2.m
   H2O [cytosol] + ATP [cytosol] + Mg [extracellular] => ADP [cytosol] + Phosphate [cytosol] + H+ [cytosol] + Mg [cytosol]

26. Na+/malate symporter (rxn05207_c)
   L-Malate [extracellular] + Na+ [extracellular] <=> L-Malate [cytosol] + Na+ [cytosol]
   Genes: 220668_._9_._peg_._45 or 220668_._9_._peg_._932

27. Maltose permease MAL31 (rxn05605_c), EC 2.A.56.-.-
   H+ [extracellular] + L-Malate [extracellular] <=> H+ [cytosol] + L-Malate [cytosol]
   Genes: 220668_._9_._peg_._45 or 220668_._9_._peg_._932

28. L-lactate reversible transport via proton symport (rxn05602_c)
   H+ [extracellular] + L-Lactate [extracellular] <=> H+ [cytosol] + L-Lactate [cytosol]
   Genes: 220668_._9_._peg_._1532

29. Glycine betaine transport via ABC system (rxn05181_c), EC 3.A.1.12.-
   H2O [cytosol] + ATP [cytosol] + BET [extracellular] => ADP [cytosol] + Phosphate [cytosol] + H+ [cytosol] + BET [cytosol]
   Genes: (220668_._9_._peg_._311 and 220668_._9_._peg_._311 and 220668_._9_._peg_._312) or 220668_._9_._peg_._312

30. ATP phosphohydrolase (ferric-ion-transporting) (rxn05195_c), EC 3.6.3.30, 7.2.2.e
   H2O [cytosol] + ATP [cytosol] + fe3 [extracellular] => ADP [cytosol] + Phosphate [cytosol] + H+ [cytosol] + fe3 [cytosol]

31. Proton sodium antiport (rxn05209_c)
   H+ [cytosol] + Na+ [extracellular] <=> H+ [extracellular] + Na+ [cytosol]
   Genes: (220668_._9_._peg_._2365 or 220668_._9_._peg_._2974 or 220668_._9_._peg_._332) or (220668_._9_._peg_._2190 or 220668_._9_._peg_._2240 or 220668_._9_._peg_._690 or 220668_._9_._peg_._764) or (220668_._9_._peg_._2190 or 220668_._9_._peg_._2240 or 220668_._9_._peg_._690 or 220668_._9_._peg_._764)

32. manganese transport in via proton symport (rxn05618_c), EC 2.A.55.-.-
   Mn2+ [extracellular] + H+ [extracellular] => Mn2+ [cytosol] + H+ [cytosol]
   Genes: 220668_._9_._peg_._1095 or 220668_._9_._peg_._229 or 220668_._9_._peg_._2497

33. L-methionine S-oxide transport via ABC system (rxn05613_c)
   H2O [cytosol] + ATP [cytosol] + L-Methionine S-oxide [extracellular] => ADP [cytosol] + Phosphate [cytosol] + H+ [cytosol] + L-Methionine S-oxide [cytosol]
   Genes: (220668_._9_._peg_._1471 or 220668_._9_._peg_._1987) and (220668_._9_._peg_._1472 or 220668_._9_._peg_._1986)

34. Transport of a-ketoglutarate, extracellular (rxn05493_c), EC 2.A.1.6.-
   2-Oxoglutarate [extracellular] + H+ [extracellular] <=> 2-Oxoglutarate [cytosol] + H+ [cytosol]
   Genes: 220668_._9_._peg_._45 or 220668_._9_._peg_._932

35. cytochrome oxidase bd (menaquinol-8: 2 protons) (rxn10806_c)
   0.5 O2 [cytosol] + 2 H+ [cytosol] + Menaquinol 8 [cytosol] => H2O [cytosol] + 2 H+ [extracellular] + Menaquinone 8 [cytosol]
   Genes: 220668_._9_._peg_._951 or 220668_._9_._peg_._952

36. monosaccharide-transporting ATPase (rxn05160_c), EC 3.6.3.17
   H2O [cytosol] + ATP [cytosol] + D-Ribose [extracellular] => ADP [cytosol] + Phosphate [cytosol] + H+ [cytosol] + D-Ribose [cytosol]
   Genes: 220668_._9_._peg_._3056

37. O2 transport via diffusion (rxn05468_c)
   O2 [extracellular] <=> O2 [cytosol]

38. Uracil permease (rxn05197_c), EC 2.A.40.-.-
   H+ [extracellular] + Uracil [extracellular] <=> H+ [cytosol] + Uracil [cytosol]
   Genes: 220668_._9_._peg_._2813 or 220668_._9_._peg_._2004

39. Potassium uptake (rxn05206_c), EC 1.A.1.-.-
   K+ [extracellular] <=> K+ [cytosol]
   Genes: 220668_._9_._peg_._1913

40. CO2 transporter via diffusion (rxn05467_c)
   CO2 [extracellular] <=> CO2 [cytosol]